Tyrosine metabolism in Bifidobacterium breve (metagenomic species pangenome msp_0627)
Subsystem of Gut microbiome atlas model msp_0627, a genome-scale metabolic model of Bifidobacterium breve (metagenomic species pangenome msp_0627). It holds 7 reactions.
The model file names no subsystems; reactions are grouped by the subsystem or pathway that their identifiers have in BiGG, VMH, KEGG or MetaCyc, so a group may be only a fragment of its pathway.

reaction | equation | compartment | EC | gene rule | PMID
rxn00801: 3-Fumarylpyruvate acylhydrolase | H2O + 3-Fumarylpyruvate -> Pyruvate + H+ + Fumarate | cytosol | 3.7.1.5 | - | -
rxn01946: 4-Hydroxyphenylacetate:CoA ligase (AMP-forming) | ATP + CoA + H+ + 4-Hydroxyphenylacetate -> PPi + AMP + 4-Hydroxyphenylacetyl-CoA | cytosol | 6.2.1.30, 6.2.1.- | - | -
rxn02996: 4-Hydroxyphenylethanol:NAD+ oxidoreductase | NADH + H+ + 4-Hydroxyphenylacetaldehyde -> NAD + Tyrosol | cytosol | 1.1.1.90 | - | -
rxn03040: 5-Carboxymethyl-2-hydroxymuconate | 5-Carboxymethyl-2-hydroxymuconate -> 5-Carboxy-2-oxohept-3-enedioate | cytosol | 5.3.3.10 | - | -
rxn03041: 5-Oxopent-3-ene-1,2,5-tricarboxylate carboxy-lyase | H+ + 5-Carboxy-2-oxohept-3-enedioate -> CO2 + 2-Hydroxyhepta-2,4-dienedioate | cytosol | 4.1.1.68 | - | -
rxn02885 | 2-Hydroxyhepta-2,4-dienedioate -> 2-Oxohept-3-enedioate | cytosol | 5.3.3.- | - | -
rxn03333: 3,4-Dihydroxyphenylethyleneglycol:NAD+ oxidoreductase | NADH + H+ + 3,4-Dihydroxymandelaldehyde -> NAD + 3,4-Dihydroxyphenylethyleneglycol | cytosol | 1.1.1.1 | - | -